Transport in an organism or community that the file does not name (part 2 of 3)
Subsystem of allOutput (diCenzo-GC/S_meliloti_pSymA_swapping), a genome-scale metabolic model of an organism or community that the file does not name. It holds 227 reactions and 441 genes.
The model file names no subsystems; reactions are grouped by the subsystem or pathway that their identifiers have in BiGG, VMH, KEGG or MetaCyc, so a group may be only a fragment of its pathway.

reaction | equation | compartment | EC | gene rule | PMID
rxnBLTPcpd11748: Laminarin transport via diffusion | Laminarin [extracellular space] => Laminarin [cytosol] | several | - | - | -
rxnGFTP3: Adonitol ABC transport | Ribitol [extracellular space] + H2O [cytosol] + ATP [cytosol] => H+ [cytosol] + Phosphate [cytosol] + ADP [cytosol] + Ribitol [cytosol] | several | - | Annotated_BL225C.CDS.9192 and Annotated_BL225C.CDS.9193 and Annotated_BL225C.CDS.9194 and Annotated_BL225C.CDS.9195 and Annotated_BL225C.CDS.9196 | -
rxnGFTP4: L-arabitol ABC transport | L-Lyxitol [extracellular space] + H2O [cytosol] + ATP [cytosol] => H+ [cytosol] + Phosphate [cytosol] + ADP [cytosol] + L-Lyxitol [cytosol] | several | - | Annotated_BL225C.CDS.9192 and Annotated_BL225C.CDS.9193 and Annotated_BL225C.CDS.9194 and Annotated_BL225C.CDS.9195 and Annotated_BL225C.CDS.9196 | -
rxnGFTP5: D-proline ABC transport | D-Proline [extracellular space] + H2O [cytosol] + ATP [cytosol] => H+ [cytosol] + Phosphate [cytosol] + ADP [cytosol] + D-Proline [cytosol] | several | - | Annotated_BL225C.CDS.13118 and Annotated_BL225C.CDS.13117 and Annotated_BL225C.CDS.13116 and Annotated_BL225C.CDS.13115 | -
rxnGFTP6: L-Ectoine ABC transport | Ectoine [extracellular space] + H2O [cytosol] + ATP [cytosol] => H+ [cytosol] + Phosphate [cytosol] + ADP [cytosol] + Ectoine [cytosol] | several | - | Annotated_BL225C.CDS.12960 and Annotated_BL225C.CDS.12959 and Annotated_BL225C.CDS.12958 and Annotated_BL225C.CDS.12957 | -
rxnGFTP7: Hydroxyectoine ABC transport | 5-Hydroxyectoine [extracellular space] + H2O [cytosol] + ATP [cytosol] => H+ [cytosol] + Phosphate [cytosol] + ADP [cytosol] + 5-Hydroxyectoine [cytosol] | several | - | Annotated_BL225C.CDS.12960 and Annotated_BL225C.CDS.12959 and Annotated_BL225C.CDS.12958 and Annotated_BL225C.CDS.12957 | -
rxnGFTP8: L-rhamnose ABC transport | L-Rhamnose [extracellular space] + H2O [cytosol] + ATP [cytosol] => H+ [cytosol] + Phosphate [cytosol] + ADP [cytosol] + L-Rhamnose [cytosol] | several | - | Annotated_BL225C.CDS.7380 and Annotated_BL225C.CDS.7381 and Annotated_BL225C.CDS.7382 and Annotated_BL225C.CDS.7383 and Annotated_BL225C.CDS.7385 | -
rxnGFTP9: 2-aminoethylphosphonate ABC transport | Ciliatine [extracellular space] + H2O [cytosol] + ATP [cytosol] => H+ [cytosol] + Phosphate [cytosol] + ADP [cytosol] + Ciliatine [cytosol] | several | - | (Annotated_BL225C.CDS.12547 and Annotated_BL225C.CDS.12548 and Annotated_BL225C.CDS.12549 and Annotated_BL225C.CDS.12550) or unknown gene | -
rxnGFTPcpd00528: N2 gas transport by diffusion | N2 [extracellular space] <=> N2 [cytosol] | several | - | - | -
rxnGFTPcpd00635: cob(I)alamine transport by diffusion | Cbl [extracellular space] <=> Cbl [cytosol] | several | - | - | -
rxnGFTPcpd00919: Homocitrate ABC transport | Homocitrate [extracellular space] + H2O [cytosol] + ATP [cytosol] => H+ [cytosol] + Phosphate [cytosol] + ADP [cytosol] + Homocitrate [cytosol] | several | - | unknown gene | -
rxnGFTPcpd11640: H2 diffusion out | H2 [cytosol] => H2 [extracellular space] | several | - | - | -
rxn05145_c0: Orthophosphate-ABC transport | H2O [cytosol] + ATP [cytosol] + Phosphate [extracellular space] <=> H+ [cytosol] + 2 Phosphate [cytosol] + ADP [cytosol] | several | 3.6.3.27, 3.A.1.7.-, 7.3.2.1 | Annotated_BL225C.CDS.7281 and (Annotated_BL225C.CDS.7279) and Annotated_BL225C.CDS.7280 and Annotated_BL225C.CDS.7278 | -
rxn05147_c0: D-Glucose-ABC transport | H2O [cytosol] + ATP [cytosol] + D-Glucose [extracellular space] => H+ [cytosol] + Phosphate [cytosol] + D-Glucose [cytosol] + ADP [cytosol] | several | 7.5.2.- | (Annotated_BL225C.CDS.13219 and Annotated_BL225C.CDS.13218 and Annotated_BL225C.CDS.13217 and Annotated_BL225C.CDS.13216) or (Annotated_BL225C.CDS.10025 and Annotated_BL225C.CDS.10024 and Annotated_BL225C.CDS.10023 and Annotated_BL225C.CDS.10022) or (Annotated_BL225C.CDS.13150 and Annotated_BL225C.CDS.13149 and Annotated_BL225C.CDS.13148 and Annotated_BL225C.CDS.13146) | -
rxn05153_c0: Sulfate-ABC transport | H2O [cytosol] + ATP [cytosol] + Sulfate [extracellular space] => H+ [cytosol] + Phosphate [cytosol] + ADP [cytosol] + Sulfate [cytosol] | several | 3.6.3.25 | Annotated_BL225C.CDS.12677 and (Annotated_BL225C.CDS.12679 or Annotated_BL225C.CDS.11188) and (Annotated_BL225C.CDS.11187 or Annotated_BL225C.CDS.12676) and Annotated_BL225C.CDS.12678 | -
rxn05651_c0: sulfate transport in via proton symport | H+ [extracellular space] + Sulfate [extracellular space] <=> H+ [cytosol] + Sulfate [cytosol] | several | 2.A.53.-.- | Annotated_BL225C.CDS.8683 or Annotated_BL225C.CDS.13304 | -
rxn05158_c0: sn-Glycerol ABC transport | H2O [cytosol] + ATP [cytosol] + Glycerol-3-phosphate [extracellular space] => H+ [cytosol] + Phosphate [cytosol] + ADP [cytosol] + Glycerol-3-phosphate [cytosol] | several | 3.6.3.20, 7.6.2.j | (Annotated_BL225C.CDS.9980 or Annotated_BL225C.CDS.12968) or (Annotated_BL225C.CDS.9979 or Annotated_BL225C.CDS.12969 or Annotated_BL225C.CDS.9982) or Annotated_BL225C.CDS.12970 or (Annotated_BL225C.CDS.12967 or Annotated_BL225C.CDS.9978 or Annotated_BL225C.CDS.9977) | -
rxn05163_c0: Putrescine-ABC transport | H2O [cytosol] + ATP [cytosol] + Putrescine [extracellular space] => Putrescine [cytosol] + H+ [cytosol] + Phosphate [cytosol] + ADP [cytosol] | several | 3.6.3.31 | (Annotated_BL225C.CDS.7468 or Annotated_BL225C.CDS.10200) and (Annotated_BL225C.CDS.13005 or Annotated_BL225C.CDS.11990 or Annotated_BL225C.CDS.11938 or Annotated_BL225C.CDS.9199 or Annotated_BL225C.CDS.13022 or Annotated_BL225C.CDS.13099 or Annotated_BL225C.CDS.9221 or Annotated_BL225C.CDS.12162) and (Annotated_BL225C.CDS.13003 or Annotated_BL225C.CDS.7469) and (Annotated_BL225C.CDS.12613 or Annotated_BL225C.CDS.9202 or Annotated_BL225C.CDS.9223 or Annotated_BL225C.CDS.12160 or Annotated_BL225C.CDS.13098) and (Annotated_BL225C.CDS.9201 or Annotated_BL225C.CDS.12161 or Annotated_BL225C.CDS.13097 or Annotated_BL225C.CDS.9222 or Annotated_BL225C.CDS.12614) and (Annotated_BL225C.CDS.9220 or Annotated_BL225C.CDS.12163 or Annotated_BL225C.CDS.9200 or Annotated_BL225C.CDS.12615 or Annotated_BL225C.CDS.13096) and (Annotated_BL225C.CDS.7470 or Annotated_BL225C.CDS.13004) | -
rxn05164_c0: L-Histidine-ABC transport | H2O [cytosol] + ATP [cytosol] + L-Histidine [extracellular space] => H+ [cytosol] + Phosphate [cytosol] + ADP [cytosol] + L-Histidine [cytosol] | several | 3.6.3.21 | Annotated_BL225C.CDS.11958 or Annotated_BL225C.CDS.7329 or (Annotated_BL225C.CDS.9663 and Annotated_BL225C.CDS.9664 and Annotated_BL225C.CDS.9665) | -
rxn05165_c0: L-Proline-ABC transport | H2O [cytosol] + ATP [cytosol] + L-Proline [extracellular space] => H+ [cytosol] + Phosphate [cytosol] + ADP [cytosol] + L-Proline [cytosol] | several | 3.6.3.22 | (Annotated_BL225C.CDS.8912 or Annotated_BL225C.CDS.11818 or Annotated_BL225C.CDS.12579) or (Annotated_BL225C.CDS.12145 or Annotated_BL225C.CDS.8911 or Annotated_BL225C.CDS.12388 or Annotated_BL225C.CDS.12975) | -
rxn05167_c0: D-Xylose-ABC transport | H2O [cytosol] + ATP [cytosol] + Xylose [extracellular space] => H+ [cytosol] + Phosphate [cytosol] + ADP [cytosol] + Xylose [cytosol] | several | - | (Annotated_BL225C.CDS.13752 and Annotated_BL225C.CDS.13751 and Annotated_BL225C.CDS.13750) or unknown gene | -
rxn05168_c0: L-Valine-ABC transport | H2O [cytosol] + ATP [cytosol] + L-Valine [extracellular space] => H+ [cytosol] + Phosphate [cytosol] + ADP [cytosol] + L-Valine [cytosol] | several | 3.6.3.22 | Annotated_BL225C.CDS.7681 or (Annotated_BL225C.CDS.13464 or Annotated_BL225C.CDS.9441 or Annotated_BL225C.CDS.9939) or (Annotated_BL225C.CDS.9545 or Annotated_BL225C.CDS.13466 or Annotated_BL225C.CDS.9439 or Annotated_BL225C.CDS.9937) or (Annotated_BL225C.CDS.13463 or Annotated_BL225C.CDS.9546 or Annotated_BL225C.CDS.7933 or Annotated_BL225C.CDS.9442) or (Annotated_BL225C.CDS.9440 or Annotated_BL225C.CDS.3026 or Annotated_BL225C.CDS.9544) | -
rxn05170_c0: Maltose-ABC transport | H2O [cytosol] + ATP [cytosol] + Maltose [extracellular space] => H+ [cytosol] + Phosphate [cytosol] + Maltose [cytosol] + ADP [cytosol] | several | 3.6.3.18, 3.6.3.19, 3.A.1.1.- | Annotated_BL225C.CDS.7447 and Annotated_BL225C.CDS.7448 and Annotated_BL225C.CDS.7449 | -
rxn05172_c0: Taurine-ABC transport | H2O [cytosol] + ATP [cytosol] + Taurine [extracellular space] => H+ [cytosol] + Phosphate [cytosol] + ADP [cytosol] + Taurine [cytosol] | several | 3.6.3.36, 3.A.1.17.- | Annotated_BL225C.CDS.12432 or (Annotated_BL225C.CDS.12431 or Annotated_BL225C.CDS.13190) or Annotated_BL225C.CDS.12433 or (Annotated_BL225C.CDS.13461 and Annotated_BL225C.CDS.13460 and Annotated_BL225C.CDS.13459) | -
rxn05175_c0: Spermidine-ABC transport | H2O [cytosol] + ATP [cytosol] + Spermidine [extracellular space] => Spermidine [cytosol] + H+ [cytosol] + Phosphate [cytosol] + ADP [cytosol] | several | 3.6.3.31 | (Annotated_BL225C.CDS.7468 or Annotated_BL225C.CDS.10200) and (Annotated_BL225C.CDS.13005 or Annotated_BL225C.CDS.11990 or Annotated_BL225C.CDS.11938 or Annotated_BL225C.CDS.9199 or Annotated_BL225C.CDS.13022 or Annotated_BL225C.CDS.13099 or Annotated_BL225C.CDS.9221 or Annotated_BL225C.CDS.12162) and (Annotated_BL225C.CDS.13003 or Annotated_BL225C.CDS.7469) and (Annotated_BL225C.CDS.12613 or Annotated_BL225C.CDS.9202 or Annotated_BL225C.CDS.9223 or Annotated_BL225C.CDS.12160 or Annotated_BL225C.CDS.13098) and (Annotated_BL225C.CDS.9201 or Annotated_BL225C.CDS.12161 or Annotated_BL225C.CDS.13097 or Annotated_BL225C.CDS.9222 or Annotated_BL225C.CDS.12614) and (Annotated_BL225C.CDS.9220 or Annotated_BL225C.CDS.12163 or Annotated_BL225C.CDS.9200 or Annotated_BL225C.CDS.12615 or Annotated_BL225C.CDS.13096) and (Annotated_BL225C.CDS.7470 or Annotated_BL225C.CDS.13004) | -
rxn05176_c0: Thiosulfate-ABC transport | H2O [cytosol] + ATP [cytosol] + H2S2O3 [extracellular space] => H+ [cytosol] + Phosphate [cytosol] + ADP [cytosol] + H2S2O3 [cytosol] | several | 3.6.3.25, 7.3.2.d | (Annotated_BL225C.CDS.11187 or Annotated_BL225C.CDS.12676) or (Annotated_BL225C.CDS.12679 or Annotated_BL225C.CDS.11188) | -
rxn05177_c0: Thiamin-ABC transport | H2O [cytosol] + ATP [cytosol] + Thiamin [extracellular space] => H+ [cytosol] + Phosphate [cytosol] + ADP [cytosol] + Thiamin [cytosol] | several | 7.6.2.p | Annotated_BL225C.CDS.10159 and Annotated_BL225C.CDS.10161 and (Annotated_BL225C.CDS.10160 or Annotated_BL225C.CDS.9175) | -
rxn09657_c0: Thiamine transport in via proton symport | H+ [extracellular space] + Thiamin [extracellular space] <=> H+ [cytosol] + Thiamin [cytosol] | several | - | Annotated_BL225C.CDS.7541 | -
rxn05179_c0: L-Isoleucine-ABC transport | H2O [cytosol] + ATP [cytosol] + L-Isoleucine [extracellular space] => H+ [cytosol] + Phosphate [cytosol] + ADP [cytosol] + L-Isoleucine [cytosol] | several | 3.6.3.22 | Annotated_BL225C.CDS.7681 or (Annotated_BL225C.CDS.13464 or Annotated_BL225C.CDS.9441 or Annotated_BL225C.CDS.9939) or (Annotated_BL225C.CDS.9545 or Annotated_BL225C.CDS.13466 or Annotated_BL225C.CDS.9439 or Annotated_BL225C.CDS.9937) or (Annotated_BL225C.CDS.9440 or Annotated_BL225C.CDS.3026 or Annotated_BL225C.CDS.9544) or (Annotated_BL225C.CDS.13463 or Annotated_BL225C.CDS.9546 or Annotated_BL225C.CDS.7933 or Annotated_BL225C.CDS.9442) | -
rxn05181_c0: Betaine-ABC transport | H2O [cytosol] + ATP [cytosol] + BET [extracellular space] => H+ [cytosol] + Phosphate [cytosol] + ADP [cytosol] + BET [cytosol] | several | 3.A.1.12.- | (Annotated_BL225C.CDS.8912 or Annotated_BL225C.CDS.11818 or Annotated_BL225C.CDS.12579) or (Annotated_BL225C.CDS.12145 or Annotated_BL225C.CDS.8911 or Annotated_BL225C.CDS.12388 or Annotated_BL225C.CDS.12975) | -
rxn05183_c0: D-Methionine-ABC transport | H2O [cytosol] + ATP [cytosol] + D-Methionine [extracellular space] => H+ [cytosol] + Phosphate [cytosol] + ADP [cytosol] + D-Methionine [cytosol] | several | 7.4.2.j | Annotated_BL225C.CDS.9850 and Annotated_BL225C.CDS.9851 and Annotated_BL225C.CDS.9852 | -
rxn05189_c0: Fe(III)dicitrate-ABC transport | H2O [cytosol] + ATP [cytosol] + Fe(III)dicitrate [extracellular space] => H+ [cytosol] + Phosphate [cytosol] + ADP [cytosol] + Fe(III)dicitrate [cytosol] | several | 3.6.3.34, 7.2.2.r | Annotated_BL225C.CDS.13674 and Annotated_BL225C.CDS.13673 and Annotated_BL225C.CDS.13672 | -
rxn05195_c0: Fe3+-ABC transport | H2O [cytosol] + ATP [cytosol] + fe3 [extracellular space] => fe3 [cytosol] + H+ [cytosol] + Phosphate [cytosol] + ADP [cytosol] | several | 3.6.3.30, 7.2.2.e | (Annotated_BL225C.CDS.7482 and Annotated_BL225C.CDS.7473 and unknown genes | -
rxn05197_c0: Uracil ion-coupled transport | H+ [extracellular space] + Uracil [extracellular space] <=> H+ [cytosol] + Uracil [cytosol] | several | 2.A.40.-.- | Annotated_BL225C.CDS.7541 | -
rxn05201_c0: Hypoxanthine ion-coupled transport | H+ [extracellular space] + HYXN [extracellular space] <=> H+ [cytosol] + HYXN [cytosol] | several | - | Annotated_BL225C.CDS.5916 or Annotated_BL225C.CDS.12137 | -
rxn05202_c0: Xanthine ion-coupled transport | H+ [extracellular space] + XAN [extracellular space] <=> H+ [cytosol] + XAN [cytosol] | several | 2.A.40.-.- | Annotated_BL225C.CDS.9984 or Annotated_BL225C.CDS.13091 or Annotated_BL225C.CDS.9983 | -
rxn05206_c0: Potassium uptake | K+ [extracellular space] <=> K+ [cytosol] | several | 1.A.1.-.- | (Annotated_BL225C.CDS.12635 or Annotated_BL225C.CDS.5136 or Annotated_BL225C.CDS.8953 or Annotated_BL225C.CDS.11276 or Annotated_BL225C.CDS.11606 or Annotated_BL225C.CDS.7696) or (Annotated_BL225C.CDS.4543 or Annotated_BL225C.CDS.11317) | -
rxn05209_c0: Proton sodium antiport | H+ [cytosol] + Na+ [extracellular space] <=> Na+ [cytosol] + H+ [extracellular space] | several | - | Annotated_BL225C.CDS.10670 | -
rxn05219_c0: L-Methionine ABC transport | H2O [cytosol] + ATP [cytosol] + L-Methionine [extracellular space] => H+ [cytosol] + Phosphate [cytosol] + ADP [cytosol] + L-Methionine [cytosol] | several | 3.6.3.22 | Annotated_BL225C.CDS.9850 and Annotated_BL225C.CDS.9851 and Annotated_BL225C.CDS.9852 | -
rxn05223_c0: Biotin ABC transporter | H2O [cytosol] + ATP [cytosol] + BIOT [extracellular space] => BIOT [cytosol] + H+ [cytosol] + Phosphate [cytosol] + ADP [cytosol] | several | - | Annotated_BL225C.CDS.7645 | -
rxn05312_c0: PIt6 | H+ [cytosol] + Phosphate [cytosol] => H+ [extracellular space] + Phosphate [extracellular space] | several | 2.A.20.-.- | Annotated_BL225C.CDS.7530 or Annotated_BL225C.CDS.10427 | -
rxn05313_c0: PIt8 | 3 Na+ [extracellular space] + Phosphate [extracellular space] <=> 3 Na+ [cytosol] + Phosphate [cytosol] | several | 2.A.58.-.- | Annotated_BL225C.CDS.13221 or Annotated_BL225C.CDS.8544 or Annotated_BL225C.CDS.12422 | -
rxn05319_c0: H2Ot5 | H2O [cytosol] => H2O [extracellular space] | several | - | unknown gene | -
rxn05466_c0: Ammonia transport via diffusion | NH3 [extracellular space] <=> NH3 [cytosol] | several | - | Annotated_BL225C.CDS.10095 | -
rxn05467_c0: CO2 transport via diffusion | CO2 [extracellular space] <=> CO2 [cytosol] | several | - | unknown gene | -
rxn05468_c0: O2 transport via diffusion | O2 [extracellular space] <=> O2 [cytosol] | several | - | unknown gene | -
rxn05512_c0: butanesulfonate transport via ABC system | H2O [cytosol] + ATP [cytosol] + butanesulfonate [extracellular space] => H+ [cytosol] + Phosphate [cytosol] + ADP [cytosol] + butanesulfonate [cytosol] | several | - | Annotated_BL225C.CDS.13461 and Annotated_BL225C.CDS.13460 and Annotated_BL225C.CDS.13459 | -
rxn05514_c0: calcium transport in/out via proton antiporter | Ca2+ [cytosol] + H+ [extracellular space] <=> H+ [cytosol] + Ca2+ [extracellular space] | several | 2.A.19.-.- | Annotated_BL225C.CDS.7297 | -
rxn05517_c0: cadminum transport out via antiport | H+ [extracellular space] + K+ [extracellular space] + Cd2+ [cytosol] <=> K+ [cytosol] + H+ [cytosol] + Cd2+ [extracellular space] | several | - | Annotated_BL225C.CDS.8944 | -
rxn05527_c0: cytosine transport in via proton symport | H+ [extracellular space] + Cytosine [extracellular space] <=> H+ [cytosol] + Cytosine [cytosol] | several | - | Annotated_BL225C.CDS.7541 | -
rxn05533_c0: Dipeptide transport via ABC system (ala-asp) | H2O [cytosol] + ATP [cytosol] + ala-L-asp-L [extracellular space] => H+ [cytosol] + Phosphate [cytosol] + ADP [cytosol] + ala-L-asp-L [cytosol] | several | 3.6.3.23, 3.A.1.5.- | (Annotated_BL225C.CDS.11772 or Annotated_BL225C.CDS.12772 or Annotated_BL225C.CDS.9784 or Annotated_BL225C.CDS.9496 or Annotated_BL225C.CDS.9370 or Annotated_BL225C.CDS.12922 or Annotated_BL225C.CDS.7484 or Annotated_BL225C.CDS.13265 or Annotated_BL225C.CDS.12043 or Annotated_BL225C.CDS.11803) or (Annotated_BL225C.CDS.10988 or Annotated_BL225C.CDS.9558 or Annotated_BL225C.CDS.8894 or Annotated_BL225C.CDS.11766 or Annotated_BL225C.CDS.11908 or Annotated_BL225C.CDS.11181 or Annotated_BL225C.CDS.13384) or (Annotated_BL225C.CDS.11184 or Annotated_BL225C.CDS.12531) or (Annotated_BL225C.CDS.11907 or Annotated_BL225C.CDS.11182 or Annotated_BL225C.CDS.12919 or Annotated_BL225C.CDS.10989 or Annotated_BL225C.CDS.9366 or Annotated_BL225C.CDS.11765) or (Annotated_BL225C.CDS.10398 or Annotated_BL225C.CDS.12529) | -
rxn05534_c0: Dipeptide transport via ABC system (gly-glu) | H2O [cytosol] + ATP [cytosol] + gly-glu-L [extracellular space] => H+ [cytosol] + Phosphate [cytosol] + ADP [cytosol] + gly-glu-L [cytosol] | several | - | (Annotated_BL225C.CDS.11772 or Annotated_BL225C.CDS.12772 or Annotated_BL225C.CDS.9784 or Annotated_BL225C.CDS.9496 or Annotated_BL225C.CDS.9370 or Annotated_BL225C.CDS.12922 or Annotated_BL225C.CDS.7484 or Annotated_BL225C.CDS.13265 or Annotated_BL225C.CDS.12043 or Annotated_BL225C.CDS.11803) or (Annotated_BL225C.CDS.10988 or Annotated_BL225C.CDS.9558 or Annotated_BL225C.CDS.8894 or Annotated_BL225C.CDS.11766 or Annotated_BL225C.CDS.11908 or Annotated_BL225C.CDS.11181 or Annotated_BL225C.CDS.13384) or (Annotated_BL225C.CDS.11184 or Annotated_BL225C.CDS.12531) or (Annotated_BL225C.CDS.11907 or Annotated_BL225C.CDS.11182 or Annotated_BL225C.CDS.12919 or Annotated_BL225C.CDS.10989 or Annotated_BL225C.CDS.9366 or Annotated_BL225C.CDS.11765) or (Annotated_BL225C.CDS.10398 or Annotated_BL225C.CDS.12529) | -
rxn05535_c0: Dipeptide transport via ABC system (gly-met) | H2O [cytosol] + ATP [cytosol] + Gly-Met [extracellular space] => H+ [cytosol] + Phosphate [cytosol] + ADP [cytosol] + Gly-Met [cytosol] | several | 3.6.3.23, 3.A.1.5.- | (Annotated_BL225C.CDS.11772 or Annotated_BL225C.CDS.12772 or Annotated_BL225C.CDS.9784 or Annotated_BL225C.CDS.9496 or Annotated_BL225C.CDS.9370 or Annotated_BL225C.CDS.12922 or Annotated_BL225C.CDS.7484 or Annotated_BL225C.CDS.13265 or Annotated_BL225C.CDS.12043 or Annotated_BL225C.CDS.11803) or (Annotated_BL225C.CDS.10988 or Annotated_BL225C.CDS.9558 or Annotated_BL225C.CDS.8894 or Annotated_BL225C.CDS.11766 or Annotated_BL225C.CDS.11908 or Annotated_BL225C.CDS.11181 or Annotated_BL225C.CDS.13384) or (Annotated_BL225C.CDS.11184 or Annotated_BL225C.CDS.12531) or (Annotated_BL225C.CDS.11907 or Annotated_BL225C.CDS.11182 or Annotated_BL225C.CDS.12919 or Annotated_BL225C.CDS.10989 or Annotated_BL225C.CDS.9366 or Annotated_BL225C.CDS.11765) or (Annotated_BL225C.CDS.10398 or Annotated_BL225C.CDS.12529) | -
rxn05536_c0: Dipeptide transport via ABC system (met-ala) | H2O [cytosol] + ATP [cytosol] + met-L-ala-L [extracellular space] => H+ [cytosol] + Phosphate [cytosol] + ADP [cytosol] + met-L-ala-L [cytosol] | several | 3.A.1.5.- | (Annotated_BL225C.CDS.11772 or Annotated_BL225C.CDS.12772 or Annotated_BL225C.CDS.9784 or Annotated_BL225C.CDS.9496 or Annotated_BL225C.CDS.9370 or Annotated_BL225C.CDS.12922 or Annotated_BL225C.CDS.7484 or Annotated_BL225C.CDS.13265 or Annotated_BL225C.CDS.12043 or Annotated_BL225C.CDS.11803) or (Annotated_BL225C.CDS.10988 or Annotated_BL225C.CDS.9558 or Annotated_BL225C.CDS.8894 or Annotated_BL225C.CDS.11766 or Annotated_BL225C.CDS.11908 or Annotated_BL225C.CDS.11181 or Annotated_BL225C.CDS.13384) or (Annotated_BL225C.CDS.11184 or Annotated_BL225C.CDS.12531) or (Annotated_BL225C.CDS.11907 or Annotated_BL225C.CDS.11182 or Annotated_BL225C.CDS.12919 or Annotated_BL225C.CDS.10989 or Annotated_BL225C.CDS.9366 or Annotated_BL225C.CDS.11765) or (Annotated_BL225C.CDS.10398 or Annotated_BL225C.CDS.12529) | -
rxn05537_c0: Dipeptide transport via ABC system (gly-asp) | H2O [cytosol] + ATP [cytosol] + gly-asp-L [extracellular space] => H+ [cytosol] + Phosphate [cytosol] + ADP [cytosol] + gly-asp-L [cytosol] | several | 3.6.3.23 | (Annotated_BL225C.CDS.11772 or Annotated_BL225C.CDS.12772 or Annotated_BL225C.CDS.9784 or Annotated_BL225C.CDS.9496 or Annotated_BL225C.CDS.9370 or Annotated_BL225C.CDS.12922 or Annotated_BL225C.CDS.7484 or Annotated_BL225C.CDS.13265 or Annotated_BL225C.CDS.12043 or Annotated_BL225C.CDS.11803) or (Annotated_BL225C.CDS.10988 or Annotated_BL225C.CDS.9558 or Annotated_BL225C.CDS.8894 or Annotated_BL225C.CDS.11766 or Annotated_BL225C.CDS.11908 or Annotated_BL225C.CDS.11181 or Annotated_BL225C.CDS.13384) or (Annotated_BL225C.CDS.11184 or Annotated_BL225C.CDS.12531) or (Annotated_BL225C.CDS.11907 or Annotated_BL225C.CDS.11182 or Annotated_BL225C.CDS.12919 or Annotated_BL225C.CDS.10989 or Annotated_BL225C.CDS.9366 or Annotated_BL225C.CDS.11765) or (Annotated_BL225C.CDS.10398 or Annotated_BL225C.CDS.12529) | -
rxn05538_c0: Dipeptide transport via ABC system (gly-pro-L) | H2O [cytosol] + ATP [cytosol] + gly-pro-L [extracellular space] => H+ [cytosol] + Phosphate [cytosol] + ADP [cytosol] + gly-pro-L [cytosol] | several | 3.A.1.5.- | (Annotated_BL225C.CDS.11772 or Annotated_BL225C.CDS.12772 or Annotated_BL225C.CDS.9784 or Annotated_BL225C.CDS.9496 or Annotated_BL225C.CDS.9370 or Annotated_BL225C.CDS.12922 or Annotated_BL225C.CDS.7484 or Annotated_BL225C.CDS.13265 or Annotated_BL225C.CDS.12043 or Annotated_BL225C.CDS.11803) or (Annotated_BL225C.CDS.10988 or Annotated_BL225C.CDS.9558 or Annotated_BL225C.CDS.8894 or Annotated_BL225C.CDS.11766 or Annotated_BL225C.CDS.11908 or Annotated_BL225C.CDS.11181 or Annotated_BL225C.CDS.13384) or (Annotated_BL225C.CDS.11184 or Annotated_BL225C.CDS.12531) or (Annotated_BL225C.CDS.11907 or Annotated_BL225C.CDS.11182 or Annotated_BL225C.CDS.12919 or Annotated_BL225C.CDS.10989 or Annotated_BL225C.CDS.9366 or Annotated_BL225C.CDS.11765) or (Annotated_BL225C.CDS.10398 or Annotated_BL225C.CDS.12529) | -
rxn05539_c0: Dipeptide transport via ABC system (cgly) | H2O [cytosol] + ATP [cytosol] + Cys-Gly [extracellular space] => H+ [cytosol] + Phosphate [cytosol] + ADP [cytosol] + Cys-Gly [cytosol] | several | 3.6.3.23, 3.A.1.5.- | (Annotated_BL225C.CDS.11772 or Annotated_BL225C.CDS.12772 or Annotated_BL225C.CDS.9784 or Annotated_BL225C.CDS.9496 or Annotated_BL225C.CDS.9370 or Annotated_BL225C.CDS.12922 or Annotated_BL225C.CDS.7484 or Annotated_BL225C.CDS.13265 or Annotated_BL225C.CDS.12043 or Annotated_BL225C.CDS.11803) or (Annotated_BL225C.CDS.10988 or Annotated_BL225C.CDS.9558 or Annotated_BL225C.CDS.8894 or Annotated_BL225C.CDS.11766 or Annotated_BL225C.CDS.11908 or Annotated_BL225C.CDS.11181 or Annotated_BL225C.CDS.13384) or (Annotated_BL225C.CDS.11184 or Annotated_BL225C.CDS.12531) or (Annotated_BL225C.CDS.11907 or Annotated_BL225C.CDS.11182 or Annotated_BL225C.CDS.12919 or Annotated_BL225C.CDS.10989 or Annotated_BL225C.CDS.9366 or Annotated_BL225C.CDS.11765) or (Annotated_BL225C.CDS.10398 or Annotated_BL225C.CDS.12529) | -
rxn05540_c0: Dipeptide transport via ABC system (ala-gln) | H2O [cytosol] + ATP [cytosol] + Ala-Gln [extracellular space] => H+ [cytosol] + Phosphate [cytosol] + ADP [cytosol] + Ala-Gln [cytosol] | several | 3.6.3.23, 3.A.1.5.- | (Annotated_BL225C.CDS.11772 or Annotated_BL225C.CDS.12772 or Annotated_BL225C.CDS.9784 or Annotated_BL225C.CDS.9496 or Annotated_BL225C.CDS.9370 or Annotated_BL225C.CDS.12922 or Annotated_BL225C.CDS.7484 or Annotated_BL225C.CDS.13265 or Annotated_BL225C.CDS.12043 or Annotated_BL225C.CDS.11803) or (Annotated_BL225C.CDS.10988 or Annotated_BL225C.CDS.9558 or Annotated_BL225C.CDS.8894 or Annotated_BL225C.CDS.11766 or Annotated_BL225C.CDS.11908 or Annotated_BL225C.CDS.11181 or Annotated_BL225C.CDS.13384) or (Annotated_BL225C.CDS.11184 or Annotated_BL225C.CDS.12531) or (Annotated_BL225C.CDS.11907 or Annotated_BL225C.CDS.11182 or Annotated_BL225C.CDS.12919 or Annotated_BL225C.CDS.10989 or Annotated_BL225C.CDS.9366 or Annotated_BL225C.CDS.11765) or (Annotated_BL225C.CDS.10398 or Annotated_BL225C.CDS.12529) | -
rxn05541_c0: Dipeptide transport via ABC system (ala-glu) | H2O [cytosol] + ATP [cytosol] + ala-L-glu-L [extracellular space] => H+ [cytosol] + Phosphate [cytosol] + ADP [cytosol] + ala-L-glu-L [cytosol] | several | 3.A.1.5.- | (Annotated_BL225C.CDS.11772 or Annotated_BL225C.CDS.12772 or Annotated_BL225C.CDS.9784 or Annotated_BL225C.CDS.9496 or Annotated_BL225C.CDS.9370 or Annotated_BL225C.CDS.12922 or Annotated_BL225C.CDS.7484 or Annotated_BL225C.CDS.13265 or Annotated_BL225C.CDS.12043 or Annotated_BL225C.CDS.11803) or (Annotated_BL225C.CDS.10988 or Annotated_BL225C.CDS.9558 or Annotated_BL225C.CDS.8894 or Annotated_BL225C.CDS.11766 or Annotated_BL225C.CDS.11908 or Annotated_BL225C.CDS.11181 or Annotated_BL225C.CDS.13384) or (Annotated_BL225C.CDS.11184 or Annotated_BL225C.CDS.12531) or (Annotated_BL225C.CDS.11907 or Annotated_BL225C.CDS.11182 or Annotated_BL225C.CDS.12919 or Annotated_BL225C.CDS.10989 or Annotated_BL225C.CDS.9366 or Annotated_BL225C.CDS.11765) or (Annotated_BL225C.CDS.10398 or Annotated_BL225C.CDS.12529) | -
rxn05542_c0: Dipeptide transport via ABC system (ala-gly) | H2O [cytosol] + ATP [cytosol] + L-alanylglycine [extracellular space] => H+ [cytosol] + Phosphate [cytosol] + ADP [cytosol] + L-alanylglycine [cytosol] | several | 3.6.3.23, 3.A.1.5.- | (Annotated_BL225C.CDS.11772 or Annotated_BL225C.CDS.12772 or Annotated_BL225C.CDS.9784 or Annotated_BL225C.CDS.9496 or Annotated_BL225C.CDS.9370 or Annotated_BL225C.CDS.12922 or Annotated_BL225C.CDS.7484 or Annotated_BL225C.CDS.13265 or Annotated_BL225C.CDS.12043 or Annotated_BL225C.CDS.11803) or (Annotated_BL225C.CDS.10988 or Annotated_BL225C.CDS.9558 or Annotated_BL225C.CDS.8894 or Annotated_BL225C.CDS.11766 or Annotated_BL225C.CDS.11908 or Annotated_BL225C.CDS.11181 or Annotated_BL225C.CDS.13384) or (Annotated_BL225C.CDS.11184 or Annotated_BL225C.CDS.12531) or (Annotated_BL225C.CDS.11907 or Annotated_BL225C.CDS.11182 or Annotated_BL225C.CDS.12919 or Annotated_BL225C.CDS.10989 or Annotated_BL225C.CDS.9366 or Annotated_BL225C.CDS.11765) or (Annotated_BL225C.CDS.10398 or Annotated_BL225C.CDS.12529) | -
rxn05543_c0: Dipeptide transport via ABC system (ala-his) | H2O [cytosol] + ATP [cytosol] + Ala-His [extracellular space] => H+ [cytosol] + Phosphate [cytosol] + ADP [cytosol] + Ala-His [cytosol] | several | 3.6.3.23, 3.A.1.5.- | (Annotated_BL225C.CDS.11772 or Annotated_BL225C.CDS.12772 or Annotated_BL225C.CDS.9784 or Annotated_BL225C.CDS.9496 or Annotated_BL225C.CDS.9370 or Annotated_BL225C.CDS.12922 or Annotated_BL225C.CDS.7484 or Annotated_BL225C.CDS.13265 or Annotated_BL225C.CDS.12043 or Annotated_BL225C.CDS.11803) or (Annotated_BL225C.CDS.10988 or Annotated_BL225C.CDS.9558 or Annotated_BL225C.CDS.8894 or Annotated_BL225C.CDS.11766 or Annotated_BL225C.CDS.11908 or Annotated_BL225C.CDS.11181 or Annotated_BL225C.CDS.13384) or (Annotated_BL225C.CDS.11184 or Annotated_BL225C.CDS.12531) or (Annotated_BL225C.CDS.11907 or Annotated_BL225C.CDS.11182 or Annotated_BL225C.CDS.12919 or Annotated_BL225C.CDS.10989 or Annotated_BL225C.CDS.9366 or Annotated_BL225C.CDS.11765) or (Annotated_BL225C.CDS.10398 or Annotated_BL225C.CDS.12529) | -
rxn05544_c0: Dipeptide transport via ABC system (ala-leu) | H2O [cytosol] + ATP [cytosol] + Ala-Leu [extracellular space] => H+ [cytosol] + Phosphate [cytosol] + ADP [cytosol] + Ala-Leu [cytosol] | several | 3.6.3.23, 3.A.1.5.- | (Annotated_BL225C.CDS.11772 or Annotated_BL225C.CDS.12772 or Annotated_BL225C.CDS.9784 or Annotated_BL225C.CDS.9496 or Annotated_BL225C.CDS.9370 or Annotated_BL225C.CDS.12922 or Annotated_BL225C.CDS.7484 or Annotated_BL225C.CDS.13265 or Annotated_BL225C.CDS.12043 or Annotated_BL225C.CDS.11803) or (Annotated_BL225C.CDS.10988 or Annotated_BL225C.CDS.9558 or Annotated_BL225C.CDS.8894 or Annotated_BL225C.CDS.11766 or Annotated_BL225C.CDS.11908 or Annotated_BL225C.CDS.11181 or Annotated_BL225C.CDS.13384) or (Annotated_BL225C.CDS.11184 or Annotated_BL225C.CDS.12531) or (Annotated_BL225C.CDS.11907 or Annotated_BL225C.CDS.11182 or Annotated_BL225C.CDS.12919 or Annotated_BL225C.CDS.10989 or Annotated_BL225C.CDS.9366 or Annotated_BL225C.CDS.11765) or (Annotated_BL225C.CDS.10398 or Annotated_BL225C.CDS.12529) | -